One subsystem of AGORA2 Enterococcus faecalis ERV103, a genome-scale metabolic model of Enterococcus faecalis ERV103, version 2.01: 10 reactions and 20 genes.

- Adenylyl-[ThiS protein] + S-sulfanylcysteine-[IscS protein] + NADPH <-> AMP + HS-[IscS protein] + NADP+ + Thiocarboxy-[ThiS protein] in the cytosol. tRNA uracil 4-sulfurtransferase, encoded by 1134785.3.114_15.peg.
- ATP + L-cysteine + 1-deoxy-D-xylulose 5-phosphate + L-tyrosine -> 4-Hydroxy-benzyl alcohol + 4-Methyl-5-(2-phosphoethyl)-thiazole + L-alanine + AMP + CO2 + H2O + H+ + Diphosphate in the cytosol. thiazole phosphate synthesis, encoded by unknown genes and (HMPREF1328_RS11045 or WP_002356959.1 or WP_002360007.1 or HMPREF1328_RS14585 or WP_002382776.1) and unknown gene.
- 2-Methyl-4-amino-5-hydroxymethylpyrimidine diphosphate + 4-Methyl-5-(2-phosphoethyl)-thiazole + H+ -> Diphosphate + Thiamin monophosphate in the cytosol. thiamine-phosphate diphosphorylase (EC 2.5.1.3), encoded by HMPREF1328_RS09305.
- ATP + Thiamin monophosphate -> ADP + Thiamine diphosphate in the cytosol. thiamine-phosphate kinase (EC 2.7.4.16), encoded by HMPREF1328_RS05285 or WP_002355777.1.
- 2-Methyl-4-amino-5-hydroxymethylpyrimidine diphosphate + 4-Methyl-5-[2-(phosphonooxy)ethyl]-1,3-thiazole-2-carboxylate + 2 H+ <-> CO2 + Diphosphate + Thiamin monophosphate in the cytosol. Thiamine-phosphate diphosphorylase, encoded by 1134785.3.1120_5.peg.
- ATP + Thiamin -> AMP + H+ + Thiamine diphosphate in the cytosol. Thiamin Pyrophosphokinase (Ec 2.7.6.2), encoded by HMPREF1328_RS10225.
- H2O + Thiamin -> 4-Amino-5-hydroxymethyl-2-methylpyrimidine + 4-Methyl-5-(2-hydroxyethyl)-thiazole + H+ in the cytosol. thiaminase (EC 3.5.99.2), encoded by HMPREF1328_RS09350 or (HMPREF1328_RS08325 or WP_002383707.1 or HMPREF1328_RS08400).
- 4-Amino-5-hydroxymethyl-2-methylpyrimidine + ATP -> 4-Amino-2-methyl-5-phosphomethylpyrimidine + ADP + H+ in the cytosol. hydroxymethylpyrimidine kinase (ATP) (EC 2.7.1.49), encoded by HMPREF1328_RS09310.
- 4-Amino-2-methyl-5-phosphomethylpyrimidine + ATP -> 2-Methyl-4-amino-5-hydroxymethylpyrimidine diphosphate + ADP in the cytosol. phosphomethylpyrimidine kinase (EC 2.7.4.7), encoded by 1134785.3.1121_18.peg or 1134785.3.2696_18.peg.
- 4-Methyl-5-(2-hydroxyethyl)-thiazole + ATP -> 4-Methyl-5-(2-phosphoethyl)-thiazole + ADP + H+ in the cytosol. hydroxyethylthiazole kinase (EC 2.7.1.50), encoded by HMPREF1328_RS09300 or WP_002382486.1.

Subsystem: Thiamine metabolism